Alanine, aspartate and glutamate metabolism in an organism or community that the file does not name
Subsystem of 1496.3079.PATRIC.KEGGprot.bhi (csbl/cdifficile_diet_interactions), a genome-scale metabolic model of an organism or community that the file does not name. It holds 20 reactions and 38 genes.
The model file names no subsystems; reactions are grouped by the subsystem or pathway that their identifiers have in BiGG, VMH, KEGG or MetaCyc, so a group may be only a fragment of its pathway.
The model names genes by KEGG entries, such as pdc:CDIF630_03000. These are probably homologs, not this organism's own genes.

1. 2-Oxosuccinamate amidohydrolase (rxn24177_c), EC 3.5.1.-, 3.5.1.3
   2-Oxosuccinamate + H2O <=> NH3 + Oxaloacetate  (cytosol)
   Genes: pdc:CDIF630_03000 or pdc:CDIF630_00615

2. 2-Oxoglutaramate amidohydrolase (rxn31885_c), EC 3.5.1.-, 3.5.1.111, 3.5.1.3
   2-Oxoglutaramate + H2O <=> NH3 + 2-Oxoglutarate  (cytosol)
   Genes: pdc:CDIF630_03000 or pdc:CDIF630_00615

3. GOGAT (rxn27889_c), EC 1.4.1.13
   NADP + 2 L-Glutamate <=> NADPH + 2-Oxoglutarate + L-Glutamine + H+  (cytosol)
   Genes: phx:KGNDJEFE_01414 or cdf:CD630_15370 or fva:FV113G1_09890

4. Glutamate Dehydrogenase 2 (rxn27887_c), EC 1.4.1.3, 1.4.1.4
   H2O + NADP + L-Glutamate <=> NADPH + NH3 + 2-Oxoglutarate + H+  (cytosol)
   Genes: phx:KGNDJEFE_01414 or cdf:CD630_15370 or mbj:KQ51_01037 or fva:FV113G1_09890

5. L-Glutamate:NAD+ oxidoreductase (deaminating) (rxn19827_c), EC 1.4.1.2, 1.4.1.3, 1.4.1.4
   H2O + NAD + L-Glutamate <=> NADH + NH3 + 2-Oxoglutarate + H+  (cytosol)
   Genes: cdf:CD630_01790

6. Gaba Transaminase (rxn27867_c), EC 2.6.1.19
   2-Oxoglutarate + GABA <=> L-Glutamate + 4-Oxobutanoate  (cytosol)
   Genes: cdf:CD630_21580

7. Glucosamine--Fructose-6-Phosphate Aminotransferase (Isomerizing) (rxn32371_c), EC 2.6.1.16
   L-Glutamine + D-fructose-6-phosphate <=> L-Glutamate + D-Glucosamine phosphate  (cytosol)
   Genes: bprl:CL2_10100 or cdf:CD630_01200 or mas:Mahau_0167

8. Glutamate-Ammonia Ligase (rxn19836_c), EC 6.3.1.2
   ATP + NH3 + L-Glutamate => ADP + Phosphate + L-Glutamine + H+  (cytosol)
   Genes: cdf:CD630_13430

9. GLUN (rxn30680_c), EC 3.5.1.2, 3.5.1.38, 6.3.5.4
   H2O + L-Glutamine => NH3 + L-Glutamate  (cytosol)
   Genes: cdf:CD630_35900 or cdf:CD630_05580 or cdf:CD630_35880 or haxi:HAALTHF_04080n or cdf:CD630_35890 or ctc:CTC_01706 or hht:F506_08165 or cdf:CD630_35910

10. AS (rxn38046_c), EC 6.3.5.4
   H2O + ATP + L-Aspartate + L-Glutamine => PPi + AMP + L-Glutamate + 2 H+ + L-Asparagine  (cytosol)
   Genes: cdc:CD196_0376 or cdf:CD630_16320

11. ASNN (rxn30618_c), EC 3.5.1.1, 3.5.1.38
   L-Asparagine + H2O => NH3 + L-Aspartate  (cytosol)
   Genes: lec:LGMK_02530 or cdf:CD630_25160 or hht:F506_08165 or oan:Oant_0630

12. Aspartate Racemase (rxn00348_c), EC 5.1.1.13
   L-Aspartate <=> D-Aspartate  (cytosol)
   Genes: cdf:CD630_22540 or cdc:CD196_1898

13. L-Aspartate ammonia-lyase (rxn00347_c), EC 3.5.1.38, 4.3.1.1
   L-Aspartate <=> NH3 + Fumarate  (cytosol)
   Genes: slr:L21SP2_1966 or nev:NTE_00759 or caby:Cabys_2095

14. 2-(Nomega-L-arginino)succinate arginine-lyase (fumarate-forming) (rxn27716_c), EC 4.3.2.1
   L-Argininosuccinate <=> L-Arginine + Fumarate  (cytosol)
   Genes: cdf:CD630_25000

15. L-Aspartate:ammonia ligase (AMP-forming) (rxn00340_c), EC 6.3.1.1, 6.3.5.4
   ATP + NH3 + L-Aspartate => PPi + AMP + 2 H+ + L-Asparagine  (cytosol)
   Genes: cdf:CD630_26950

16. L-ASPARTATE-OXIDASE-RXN (rxn32053_c), EC 1.4.3.16, 1.4.3.2
   H2O + O2 + L-Aspartate => NH3 + H2O2 + Oxaloacetate  (cytosol)
   Genes: cdf:CD630_23710

17. L-Aspartate 4-Carboxy-Lyase (L-Alanine-Forming) (rxn00279_c), EC 4.1.1.12
   L-Aspartate + H+ => CO2 + L-Alanine  (cytosol)
   Genes: cdf:CD630_25150

18. Alanine--Glyoxylate Aminotransferase (rxn32557_c), EC 2.6.1.44
   L-Alanine + Glyoxalate <=> Pyruvate + Glycine  (cytosol)
   Genes: pcl:Pcal_1612 or cex:CSE_12940

19. L-Alanine:NAD+ oxidoreductase (deaminating) (rxn00278_c), EC 1.4.1.1
   H2O + NAD + L-Alanine <=> NADH + NH3 + Pyruvate + H+  (cytosol)
   Genes: meq:MSWHS_0874

20. ARGSS (rxn27717_c), EC 6.3.4.5
   ATP + L-Aspartate + Citrulline => PPi + AMP + 2 H+ + L-Argininosuccinate  (cytosol)
   Genes: cdf:CD630_17850